Pathway: Biosynthesis of amino acids - Clostridiales bacterium FE2010
KEGG pathway cbaf01230
Organism: Clostridiales bacterium FE2010 (Prokaryotes > Bacteria > Clostridia > unclassified Eubacteriales)
The steps and any description are KEGG's general ones. This genome's genes are matched to them by orthology.
Only part of this genome's gene assignments is listed here.
Class: Pathway map

[Lysine biosynthesis, DAP aminotransferase pathway, aspartate => lysine (module M00527, complete in this genome)]
1. L-Aspartate => 4-Phospho-L-aspartate. ATP + L-Aspartate <=> ADP + 4-Phospho-L-aspartate (R00480, EC 2.7.2.4). Catalysed by aspartate kinase: JS518_11960.
2. 4-Phospho-L-aspartate => L-Aspartate 4-semialdehyde. L-Aspartate 4-semialdehyde + Orthophosphate + NADP+ <=> 4-Phospho-L-aspartate + NADPH + H+ (R02291, EC 1.2.1.11). Catalysed by aspartate-semialdehyde dehydrogenase: asd (JS518_06245).
3. L-Aspartate 4-semialdehyde => (2S,4S)-4-Hydroxy-2,3,4,5-tetrahydrodipicolinate. L-Aspartate 4-semialdehyde + Pyruvate <=> (2S,4S)-4-Hydroxy-2,3,4,5-tetrahydrodipicolinate + H2O (R10147, EC 4.3.3.7). Catalysed by 4-hydroxy-tetrahydrodipicolinate synthase: JS518_11295.
4. (2S,4S)-4-Hydroxy-2,3,4,5-tetrahydrodipicolinate => 2,3,4,5-Tetrahydrodipicolinate. 2,3,4,5-Tetrahydrodipicolinate + NAD+ + H2O <=> (2S,4S)-4-Hydroxy-2,3,4,5-tetrahydrodipicolinate + NADH + H+ (R04198, EC 1.17.1.8). Catalysed by 4-hydroxy-tetrahydrodipicolinate reductase: JS518_11290. Alternatively: 2,3,4,5-Tetrahydrodipicolinate + NADP+ + H2O <=> (2S,4S)-4-Hydroxy-2,3,4,5-tetrahydrodipicolinate + NADPH + H+ (R04199, EC 1.17.1.8). Catalysed by 4-hydroxy-tetrahydrodipicolinate reductase: JS518_11290.
5. 2,3,4,5-Tetrahydrodipicolinate => LL-2,6-Diaminoheptanedioate. LL-2,6-Diaminoheptanedioate + 2-Oxoglutarate <=> 2,3,4,5-Tetrahydrodipicolinate + L-Glutamate + H2O (R07613, EC 2.6.1.83). Catalysed by LL-diaminopimelate aminotransferase: JS518_10005.
6. LL-2,6-Diaminoheptanedioate <=> meso-2,6-Diaminoheptanedioate (R02735, EC 5.1.1.7). Catalysed by diaminopimelate epimerase: JS518_03425.
7. meso-2,6-Diaminoheptanedioate => L-Lysine. meso-2,6-Diaminoheptanedioate <=> L-Lysine + CO2 (R00451, EC 4.1.1.20). Catalysed by diaminopimelate decarboxylase: JS518_13310.

[Histidine biosynthesis, PRPP => histidine (module M00026, complete in this genome)]
1. 5-Phospho-alpha-D-ribose 1-diphosphate => 1-(5-Phospho-D-ribosyl)-ATP. 1-(5-Phospho-D-ribosyl)-ATP + Diphosphate <=> ATP + 5-Phospho-alpha-D-ribose 1-diphosphate (R01071, EC 2.4.2.17). Catalysed by ATP phosphoribosyltransferase: JS518_02755; ATP phosphoribosyltransferase regulatory subunit: JS518_02750.
2. 1-(5-Phospho-D-ribosyl)-ATP => Phosphoribosyl-AMP. 1-(5-Phospho-D-ribosyl)-ATP + H2O <=> Phosphoribosyl-AMP + Diphosphate (R04035, EC 3.6.1.31). Catalysed by phosphoribosyl-AMP cyclohydrolase / phosphoribosyl-ATP pyrophosphohydrolase: JS518_02790.
3. Phosphoribosyl-AMP => 5-(5-Phospho-D-ribosylaminoformimino)-1-(5-phosphoribosyl)-imidazole-4-carboxamide. Phosphoribosyl-AMP + H2O <=> 5-(5-Phospho-D-ribosylaminoformimino)-1-(5-phosphoribosyl)-imidazole-4-carboxamide (R04037, EC 3.5.4.19). Catalysed by phosphoribosyl-AMP cyclohydrolase / phosphoribosyl-ATP pyrophosphohydrolase: JS518_02790.
4. 5-(5-Phospho-D-ribosylaminoformimino)-1-(5-phosphoribosyl)-imidazole-4-carboxamide <=> N-(5'-Phospho-D-1'-ribulosylformimino)-5-amino-1-(5''-phospho-D-ribosyl)-4-imidazolecarboxamide (R04640, EC 5.3.1.16). Catalysed by phosphoribosylformimino-5-aminoimidazole carboxamide ribotide isomerase: hisA (JS518_02780).
5. N-(5'-Phospho-D-1'-ribulosylformimino)-5-amino-1-(5''-phospho-D-ribosyl)-4-imidazolecarboxamide => D-erythro-1-(Imidazol-4-yl)glycerol 3-phosphate. N-(5'-Phospho-D-1'-ribulosylformimino)-5-amino-1-(5''-phospho-D-ribosyl)-4-imidazolecarboxamide + L-Glutamine <=> D-erythro-1-(Imidazol-4-yl)glycerol 3-phosphate + 1-(5'-Phosphoribosyl)-5-amino-4-imidazolecarboxamide + L-Glutamate (R04558, EC 4.3.2.10). Catalysed by imidazole glycerol-phosphate synthase subunit HisF: hisF (JS518_02785); imidazole glycerol-phosphate synthase subunit HisH: hisH (JS518_02775).
6. D-erythro-1-(Imidazol-4-yl)glycerol 3-phosphate => 3-(Imidazol-4-yl)-2-oxopropyl phosphate. D-erythro-1-(Imidazol-4-yl)glycerol 3-phosphate <=> 3-(Imidazol-4-yl)-2-oxopropyl phosphate + H2O (R03457, EC 4.2.1.19). Catalysed by imidazoleglycerol-phosphate dehydratase: hisB (JS518_02770).
7. 3-(Imidazol-4-yl)-2-oxopropyl phosphate => L-Histidinol phosphate. L-Histidinol phosphate + 2-Oxoglutarate <=> 3-(Imidazol-4-yl)-2-oxopropyl phosphate + L-Glutamate (R03243, EC 2.6.1.9). Catalysed by histidinol-phosphate aminotransferase: JS518_02765.
8. L-Histidinol phosphate => L-Histidinol. L-Histidinol phosphate + H2O <=> L-Histidinol + Orthophosphate (R03013, EC 3.1.3.15). Catalysed by histidinol-phosphatase (PHP family): JS518_02795, JS518_11870.
9. L-Histidinol => L-Histidinal. L-Histidinol + NAD+ <=> L-Histidinal + NADH + H+ (R03012, EC 1.1.1.23). Catalysed by histidinol dehydrogenase: hisD (JS518_02760).
10. L-Histidinal => L-Histidine. L-Histidinal + H2O + NAD+ <=> L-Histidine + NADH + H+ (R01163, EC 1.1.1.23). Catalysed by histidinol dehydrogenase: hisD.

[Tryptophan biosynthesis, chorismate => tryptophan (module M00023, complete in this genome)]
1. Chorismate => Anthranilate. Chorismate + Ammonia <=> Anthranilate + Pyruvate + H2O (R00985, EC 4.1.3.27). Catalysed by anthranilate synthase component I: trpE (JS518_09980); anthranilate synthase component II: JS518_09975. Alternatively: Chorismate + L-Glutamine <=> Anthranilate + Pyruvate + L-Glutamate (R00986, EC 4.1.3.27). Catalysed by anthranilate synthase component I: trpE; anthranilate synthase component II: JS518_09975.
2. Anthranilate => N-(5-Phospho-D-ribosyl)anthranilate. N-(5-Phospho-D-ribosyl)anthranilate + Diphosphate <=> Anthranilate + 5-Phospho-alpha-D-ribose 1-diphosphate (R01073, EC 2.4.2.18). Catalysed by anthranilate phosphoribosyltransferase: trpD (JS518_09970).
3. N-(5-Phospho-D-ribosyl)anthranilate <=> 1-(2-Carboxyphenylamino)-1-deoxy-D-ribulose 5-phosphate (R03509, EC 5.3.1.24). Catalysed by phosphoribosylanthranilate isomerase: JS518_09960.
4. 1-(2-Carboxyphenylamino)-1-deoxy-D-ribulose 5-phosphate => Indoleglycerol phosphate. 1-(2-Carboxyphenylamino)-1-deoxy-D-ribulose 5-phosphate <=> Indoleglycerol phosphate + CO2 + H2O (R03508, EC 4.1.1.48). Catalysed by indole-3-glycerol phosphate synthase: trpC (JS518_09965).
5. Indoleglycerol phosphate => L-Tryptophan. L-Serine + Indoleglycerol phosphate <=> L-Tryptophan + D-Glyceraldehyde 3-phosphate + H2O (R02722, EC 4.2.1.20). Catalysed by tryptophan synthase alpha chain: JS518_09950; tryptophan synthase beta chain: trpB (JS518_09955); tryptophan synthase beta chain: JS518_15360.

[Glycolysis, core module involving three-carbon compounds (module M00002, complete in this genome)]
1. Glycerone phosphate <=> D-Glyceraldehyde 3-phosphate. D-Glyceraldehyde 3-phosphate <=> Glycerone phosphate (R01015, EC 5.3.1.1). Catalysed by triosephosphate isomerase (TIM): JS518_03540.
2. D-Glyceraldehyde 3-phosphate <=> 3-Phospho-D-glyceroyl phosphate. D-Glyceraldehyde 3-phosphate + Orthophosphate + NAD+ <=> 3-Phospho-D-glyceroyl phosphate + NADH + H+ (R01061, EC 1.2.1.12). Catalysed by glyceraldehyde 3-phosphate dehydrogenase (phosphorylating): gap (JS518_12460).
3. 3-Phospho-D-glyceroyl phosphate <=> 3-Phospho-D-glycerate. ATP + 3-Phospho-D-glycerate <=> ADP + 3-Phospho-D-glyceroyl phosphate (R01512, EC 2.7.2.3). Catalysed by phosphoglycerate kinase: JS518_03535.
4. 3-Phospho-D-glycerate <=> 2-Phospho-D-glycerate. 2-Phospho-D-glycerate <=> 3-Phospho-D-glycerate (R01518, EC 5.4.2.11, 5.4.2.12). Catalysed by 2,3-bisphosphoglycerate-dependent phosphoglycerate mutase: gpmA (JS518_00135), JS518_12555; 2,3-bisphosphoglycerate-independent phosphoglycerate mutase: JS518_08360.
5. 2-Phospho-D-glycerate <=> Phosphoenolpyruvate. 2-Phospho-D-glycerate <=> Phosphoenolpyruvate + H2O (R00658, EC 4.2.1.11). Catalysed by enolase 1/2/3: eno (JS518_00130).
6. Phosphoenolpyruvate => Pyruvate. ATP + Pyruvate <=> ADP + Phosphoenolpyruvate (R00200, EC 2.7.1.40). Catalysed by pyruvate kinase: pyk (JS518_06895).

[Threonine biosynthesis, aspartate => homoserine => threonine (module M00018, complete in this genome)]
1. L-Aspartate => 4-Phospho-L-aspartate. Reaction R00480 (JS518_11960), as in step 1 of module M00527.
2. 4-Phospho-L-aspartate => L-Aspartate 4-semialdehyde. Reaction R02291 (asd), as in step 2 of module M00527.
3. L-Aspartate 4-semialdehyde => L-Homoserine. L-Homoserine + NAD+ <=> L-Aspartate 4-semialdehyde + NADH + H+ (R01773, EC 1.1.1.3). Catalysed by homoserine dehydrogenase: JS518_13010. Alternatively: L-Homoserine + NADP+ <=> L-Aspartate 4-semialdehyde + NADPH + H+ (R01775, EC 1.1.1.3). Catalysed by homoserine dehydrogenase: JS518_13010.
4. L-Homoserine => O-Phospho-L-homoserine. ATP + L-Homoserine <=> ADP + O-Phospho-L-homoserine (R01771, EC 2.7.1.39). Catalysed by phosphoserine / homoserine phosphotransferase: thrH (JS518_11160).
5. O-Phospho-L-homoserine => L-Threonine. O-Phospho-L-homoserine + H2O <=> L-Threonine + Orthophosphate (R01466, EC 4.2.3.1). Catalysed by threonine synthase: JS518_01590.

[Ornithine biosynthesis, glutamate => ornithine (module M00028, complete in this genome)]
1. L-Glutamate => N-Acetyl-L-glutamate. Acetyl-CoA + L-Glutamate <=> CoA + N-Acetyl-L-glutamate (R00259, EC 2.3.1.1). Catalysed by glutamate N-acetyltransferase / amino-acid N-acetyltransferase: argJ (JS518_02355); N-acetylglutamate synthase: JS518_02360.
2. N-Acetyl-L-glutamate => N-Acetyl-L-glutamate 5-phosphate. ATP + N-Acetyl-L-glutamate <=> ADP + N-Acetyl-L-glutamate 5-phosphate (R02649, EC 2.7.2.8). Catalysed by acetylglutamate kinase: argB (JS518_02350).
3. N-Acetyl-L-glutamate 5-phosphate => N-Acetyl-L-glutamate 5-semialdehyde. N-Acetyl-L-glutamate 5-semialdehyde + Orthophosphate + NADP+ <=> N-Acetyl-L-glutamate 5-phosphate + NADPH + H+ (R03443, EC 1.2.1.38). Catalysed by N-acetyl-gamma-glutamyl-phosphate reductase: argC (JS518_02365).
4. N-Acetyl-L-glutamate 5-semialdehyde => N-Acetylornithine. N-Acetylornithine + 2-Oxoglutarate <=> N-Acetyl-L-glutamate 5-semialdehyde + L-Glutamate (R02283, EC 2.6.1.11). Catalysed by acetylornithine/N-succinyldiaminopimelate aminotransferase: JS518_02345.
5. N-Acetylornithine => L-Ornithine. N-Acetylornithine + L-Glutamate <=> L-Ornithine + N-Acetyl-L-glutamate (R02282, EC 2.3.1.35). Catalysed by glutamate N-acetyltransferase / amino-acid N-acetyltransferase: argJ.

[Serine biosynthesis, glycerate-3P => serine (module M00020, complete in this genome)]
1. 3-Phospho-D-glycerate <=> 3-Phosphonooxypyruvate. 3-Phospho-D-glycerate + NAD+ <=> 3-Phosphonooxypyruvate + NADH + H+ (R01513, EC 1.1.1.95). Catalysed by D-3-phosphoglycerate dehydrogenase / 2-oxoglutarate reductase: JS518_01420, JS518_03215.
2. 3-Phosphonooxypyruvate <=> O-Phospho-L-serine. O-Phospho-L-serine + 2-Oxoglutarate <=> 3-Phosphonooxypyruvate + L-Glutamate (R04173, EC 2.6.1.52). Catalysed by phosphoserine aminotransferase: serC (JS518_03210).
3. O-Phospho-L-serine => L-Serine. O-Phospho-L-serine + H2O <=> L-Serine + Orthophosphate (R00582, EC 3.1.3.3). Catalysed by phosphoserine / homoserine phosphotransferase: thrH.

[Citrate cycle, first carbon oxidation, oxaloacetate => 2-oxoglutarate (module M00010, complete in this genome)]
1. Oxaloacetate + Acetyl-CoA => Citrate. Citrate + CoA <=> Acetyl-CoA + H2O + Oxaloacetate (R00351, EC 2.3.3.3). Catalysed by citrate (Re)-synthase: JS518_14740.
2. Citrate => Isocitrate. Citrate <=> cis-Aconitate + H2O (R01325, EC 4.2.1.3). Catalysed by aconitate hydratase: JS518_10675. Then: Isocitrate <=> cis-Aconitate + H2O (R01900, EC 4.2.1.3). Catalysed by aconitate hydratase: JS518_10675. Alternatively: Citrate <=> Isocitrate (R01324, EC 4.2.1.3). Catalysed by aconitate hydratase: JS518_10675.
3. Isocitrate => 2-Oxoglutarate. Isocitrate + NADP+ <=> Oxalosuccinate + NADPH + H+ (R01899, EC 1.1.1.42). Catalysed by isocitrate dehydrogenase: JS518_06325. Then: Oxalosuccinate <=> 2-Oxoglutarate + CO2 (R00268, EC 1.1.1.42). Catalysed by isocitrate dehydrogenase: JS518_06325. Alternatively: Isocitrate + NADP+ <=> 2-Oxoglutarate + CO2 + NADPH + H+ (R00267, EC 1.1.1.42). Catalysed by isocitrate dehydrogenase: JS518_06325.

[Proline biosynthesis, glutamate => proline (module M00015, complete in this genome)]
1. L-Glutamate => L-Glutamyl 5-phosphate. ATP + L-Glutamate <=> ADP + L-Glutamyl 5-phosphate (R00239, EC 2.7.2.11). Catalysed by glutamate 5-kinase: JS518_11720.
2. L-Glutamyl 5-phosphate => L-Glutamate 5-semialdehyde. L-Glutamate 5-semialdehyde + Orthophosphate + NADP+ <=> L-Glutamyl 5-phosphate + NADPH + H+ (R03313, EC 1.2.1.41). Catalysed by glutamate-5-semialdehyde dehydrogenase: JS518_05050.
3. L-Glutamate 5-semialdehyde => (S)-1-Pyrroline-5-carboxylate. L-Glutamate 5-semialdehyde <=> (S)-1-Pyrroline-5-carboxylate + H2O (R03314). Non-enzymatic.
4. (S)-1-Pyrroline-5-carboxylate => L-Proline. L-Proline + NADP+ <=> (S)-1-Pyrroline-5-carboxylate + NADPH + H+ (R01251, EC 1.5.1.2). Catalysed by pyrroline-5-carboxylate reductase: proC (JS518_04800), JS518_07755.

[Arginine biosynthesis, ornithine => arginine (module M00844, complete in this genome)]
1. Carbamoyl phosphate + L-Ornithine => L-Citrulline. Carbamoyl phosphate + L-Ornithine <=> Orthophosphate + L-Citrulline (R01398, EC 2.1.3.3). Catalysed by ornithine carbamoyltransferase: argF (JS518_03950).
2. L-Citrulline + L-Aspartate => N-(L-Arginino)succinate. ATP + L-Citrulline + L-Aspartate <=> AMP + Diphosphate + N-(L-Arginino)succinate (R01954, EC 6.3.4.5). Catalysed by argininosuccinate synthase: JS518_02370.
3. N-(L-Arginino)succinate => L-Arginine + Fumarate. N-(L-Arginino)succinate <=> Fumarate + L-Arginine (R01086, EC 4.3.2.1). Catalysed by argininosuccinate lyase: argH (JS518_11640).

[Cysteine biosynthesis, serine => cysteine (module M00021, complete in this genome)]
1. L-Serine => O-Acetyl-L-serine. L-Serine + Acetyl-CoA <=> O-Acetyl-L-serine + CoA (R00586, EC 2.3.1.30). Catalysed by serine O-acetyltransferase: JS518_03700, JS518_14580.
2. O-Acetyl-L-serine + Hydrogen sulfide => L-Cysteine. O-Acetyl-L-serine + Hydrogen sulfide <=> L-Cysteine + Acetate (R00897, EC 2.5.1.47). Catalysed by cysteine synthase: cysK (JS518_08175), cysK (JS518_08750), JS518_08770, cysK (JS518_10730).

[Lysine biosynthesis, succinyl-DAP pathway, aspartate => lysine (module M00016, partly present)]
1. L-Aspartate => 4-Phospho-L-aspartate. Reaction R00480 (JS518_11960), as in step 1 of module M00527.
2. 4-Phospho-L-aspartate => L-Aspartate 4-semialdehyde. Reaction R02291 (asd), as in step 2 of module M00527.
3. L-Aspartate 4-semialdehyde => (2S,4S)-4-Hydroxy-2,3,4,5-tetrahydrodipicolinate. Reaction R10147 (JS518_11295), as in step 3 of module M00527.
4. (2S,4S)-4-Hydroxy-2,3,4,5-tetrahydrodipicolinate => 2,3,4,5-Tetrahydrodipicolinate. Reaction R04198 (JS518_11290), as in step 4 of module M00527. Alternatively: Reaction R04199 (JS518_11290), as in step 4 of module M00527.
5. 2,3,4,5-Tetrahydrodipicolinate => N-Succinyl-2-L-amino-6-oxoheptanedioate. Reaction R04365.
6. N-Succinyl-2-L-amino-6-oxoheptanedioate => N-Succinyl-LL-2,6-diaminoheptanedioate. N-Succinyl-LL-2,6-diaminoheptanedioate + 2-Oxoglutarate <=> N-Succinyl-2-L-amino-6-oxoheptanedioate + L-Glutamate (R04475, EC 2.6.1.17). Catalysed by acetylornithine/N-succinyldiaminopimelate aminotransferase: JS518_02345.
7. N-Succinyl-LL-2,6-diaminoheptanedioate => LL-2,6-Diaminoheptanedioate. N-Succinyl-LL-2,6-diaminoheptanedioate + H2O <=> Succinate + LL-2,6-Diaminoheptanedioate (R02734, EC 3.5.1.18). Catalysed by succinyl-diaminopimelate desuccinylase: pepV (JS518_01050).
8. LL-2,6-Diaminoheptanedioate => meso-2,6-Diaminoheptanedioate. Reaction R02735 (JS518_03425), as in step 6 of module M00527.
9. meso-2,6-Diaminoheptanedioate => L-Lysine. Reaction R00451 (JS518_13310), as in step 7 of module M00527.

[Methionine biosynthesis, aspartate => homoserine => methionine (module M00017, partly present)]
1. L-Aspartate => 4-Phospho-L-aspartate. Reaction R00480 (JS518_11960), as in step 1 of module M00527.
2. 4-Phospho-L-aspartate => L-Aspartate 4-semialdehyde. Reaction R02291 (asd), as in step 2 of module M00527.
3. L-Aspartate 4-semialdehyde => L-Homoserine. Reaction R01773 (JS518_13010), as in step 3 of module M00018. Alternatively: Reaction R01775 (JS518_13010), as in step 3 of module M00018.
4. L-Homoserine => O-Succinyl-L-homoserine. Succinyl-CoA + L-Homoserine <=> CoA + O-Succinyl-L-homoserine (R01777, EC 2.3.1.46). Catalysed by homoserine O-succinyltransferase/O-acetyltransferase: metA (JS518_04005).
5. O-Succinyl-L-homoserine => L-Cystathionine. Reaction R03260.
6. From the product of step 3: L-Homoserine => O-Phospho-L-homoserine. Reaction R01771 (thrH), as in step 4 of module M00018.
7. O-Phospho-L-homoserine => L-Cystathionine. Reaction R13363.
8. L-Cystathionine => L-Homocysteine. L-Cystathionine + H2O <=> L-Homocysteine + Ammonia + Pyruvate (R01286, EC 4.4.1.13). Catalysed by cysteine-S-conjugate beta-lyase: JS518_08765; cysteine-S-conjugate beta-lyase: JS518_06955.
9. L-Homocysteine => L-Methionine. 5-Methyltetrahydrofolate + L-Homocysteine <=> Tetrahydrofolate + L-Methionine (R00946, EC 2.1.1.13). Catalysed by 5-methyltetrahydrofolate--homocysteine methyltransferase: JS518_10705.

[Shikimate pathway, phosphoenolpyruvate + erythrose-4P => chorismate (module M00022, partly present)]
1. Phosphoenolpyruvate + D-Erythrose 4-phosphate => 2-Dehydro-3-deoxy-D-arabino-heptonate 7-phosphate. Phosphoenolpyruvate + D-Erythrose 4-phosphate + H2O <=> 2-Dehydro-3-deoxy-D-arabino-heptonate 7-phosphate + Orthophosphate (R01826, EC 2.5.1.54). Catalysed by 3-deoxy-7-phosphoheptulonate synthase: JS518_15550; 3-deoxy-7-phosphoheptulonate synthase: aroF (JS518_10335).
2. 2-Dehydro-3-deoxy-D-arabino-heptonate 7-phosphate => 3-Dehydroquinate. 2-Dehydro-3-deoxy-D-arabino-heptonate 7-phosphate <=> 3-Dehydroquinate + Orthophosphate (R03083, EC 4.2.3.4). Catalysed by 3-dehydroquinate synthase: aroB (JS518_08580).
3. 3-Dehydroquinate => 3-Dehydroshikimate. 3-Dehydroquinate <=> 3-Dehydroshikimate + H2O (R03084, EC 4.2.1.10). Catalysed by 3-dehydroquinate dehydratase II: aroQ (JS518_08595).
4. 3-Dehydroshikimate => Shikimate. Reaction R02413.
5. Shikimate => Shikimate 3-phosphate. ATP + Shikimate <=> ADP + Shikimate 3-phosphate (R02412, EC 2.7.1.71). Catalysed by shikimate kinase: JS518_11725.
6. Shikimate 3-phosphate => 5-O-(1-Carboxyvinyl)-3-phosphoshikimate. Phosphoenolpyruvate + Shikimate 3-phosphate <=> Orthophosphate + 5-O-(1-Carboxyvinyl)-3-phosphoshikimate (R03460, EC 2.5.1.19). Catalysed by 3-phosphoshikimate 1-carboxyvinyltransferase: JS518_08600.
7. 5-O-(1-Carboxyvinyl)-3-phosphoshikimate => Chorismate. 5-O-(1-Carboxyvinyl)-3-phosphoshikimate <=> Chorismate + Orthophosphate (R01714, EC 4.2.3.5). Catalysed by chorismate synthase: aroC (JS518_08585).

[Pentose phosphate pathway, non-oxidative phase, fructose-6P => ribose-5P (module M00007, partly present)]
1. D-Fructose 6-phosphate + D-Glyceraldehyde 3-phosphate <=> D-Erythrose 4-phosphate + D-Xylulose 5-phosphate (R01067, EC 2.2.1.1). Catalysed by transketolase: JS518_00875, JS518_00880, JS518_05250, JS518_05255.
2. D-Erythrose 4-phosphate + D-Fructose 6-phosphate <=> Sedoheptulose 7-phosphate + D-Glyceraldehyde 3-phosphate. Reaction R08575.
3. Sedoheptulose 7-phosphate + D-Glyceraldehyde 3-phosphate <=> D-Ribose 5-phosphate + D-Xylulose 5-phosphate (R01641, EC 2.2.1.1). Catalysed by transketolase: JS518_00875, JS518_00880, JS518_05250, JS518_05255.
4. D-Xylulose 5-phosphate <=> D-Ribulose 5-phosphate. D-Ribulose 5-phosphate <=> D-Xylulose 5-phosphate (R01529, EC 5.1.3.1). Catalysed by ribulose-phosphate 3-epimerase: rpe (JS518_05400).
5. D-Ribulose 5-phosphate <=> D-Ribose 5-phosphate. D-Ribose 5-phosphate <=> D-Ribulose 5-phosphate (R01056, EC 5.3.1.6). Catalysed by ribose 5-phosphate isomerase B: rpiB (JS518_00810), rpiB (JS518_00855).

[Tyrosine biosynthesis, chorismate => HPP => tyrosine (module M00025, partly present)]
1. Chorismate <=> Prephenate (R01715, EC 5.4.99.5). Catalysed by chorismate mutase / prephenate dehydratase: pheA (JS518_10325).
2. Prephenate => 3-(4-Hydroxyphenyl)pyruvate. Prephenate + NAD+ <=> 3-(4-Hydroxyphenyl)pyruvate + CO2 + NADH + H+ (R01728, EC 1.3.1.12). Catalysed by prephenate dehydrogenase: JS518_10330.
3. 3-(4-Hydroxyphenyl)pyruvate => L-Tyrosine. L-Tyrosine + 2-Oxoglutarate <=> 3-(4-Hydroxyphenyl)pyruvate + L-Glutamate (R00734, EC 2.6.1.9). Catalysed by histidinol-phosphate aminotransferase: JS518_02765.

[Cysteine biosynthesis, methionine => cysteine (module M00609, partly present)]
1. L-Methionine => S-Adenosyl-L-methionine. Orthophosphate + Diphosphate + S-Adenosyl-L-methionine <=> ATP + L-Methionine + H2O (R00177, EC 2.5.1.6). Catalysed by S-adenosylmethionine synthetase: JS518_11845.
2. S-Adenosyl-L-methionine => S-Adenosyl-L-homocysteine. Reaction R10404.
3. S-Adenosyl-L-homocysteine => S-Ribosyl-L-homocysteine. S-Adenosyl-L-homocysteine + H2O <=> S-Ribosyl-L-homocysteine + Adenine (R00194, EC 3.2.2.9). Catalysed by adenosylhomocysteine nucleosidase: mtnN (JS518_11110).
4. S-Ribosyl-L-homocysteine => L-Homocysteine. S-Ribosyl-L-homocysteine <=> (S)-4,5-Dihydroxypentane-2,3-dione + L-Homocysteine (R01291, EC 4.4.1.21). Catalysed by S-ribosylhomocysteine lyase: JS518_01725, JS518_08760.
5. L-Homocysteine => L-Cystathionine. Reaction R10305.
6. L-Cystathionine => L-Cysteine. Reaction R01001.

[Formaldehyde assimilation, ribulose monophosphate pathway (module M00345, partly present)]
1. D-Ribulose 5-phosphate + Formaldehyde <=> D-arabino-Hex-3-ulose 6-phosphate. Reaction R05338.
2. D-arabino-Hex-3-ulose 6-phosphate <=> D-Fructose 6-phosphate. Reaction R05339.
3. D-Fructose 6-phosphate <=> D-Fructose 1,6-bisphosphate. ATP + D-Fructose 6-phosphate <=> ADP + D-Fructose 1,6-bisphosphate (R00756, EC 2.7.1.11). Catalysed by 6-phosphofructokinase 1: JS518_05620.
4. D-Fructose 1,6-bisphosphate <=> D-Glyceraldehyde 3-phosphate. D-Fructose 1,6-bisphosphate <=> Glycerone phosphate + D-Glyceraldehyde 3-phosphate (R01068, EC 4.1.2.13). Catalysed by fructose-bisphosphate aldolase, class II: fba (JS518_04125), JS518_08875.

[Further reactions]
3-Methyl-2-oxobutanoic acid <=> L-Valine. L-Valine + 2-Oxoglutarate <=> 3-Methyl-2-oxobutanoic acid + L-Glutamate (R01214, EC 2.6.1.42). Catalysed by branched-chain amino acid aminotransferase: JS518_06050.
(S)-3-Methyl-2-oxopentanoic acid <=> L-Isoleucine. L-Isoleucine + 2-Oxoglutarate <=> (S)-3-Methyl-2-oxopentanoic acid + L-Glutamate (R02199, EC 2.6.1.42). Catalysed by branched-chain amino acid aminotransferase: JS518_06050.
L-2-Amino-6-oxoheptanedioate => meso-2,6-Diaminoheptanedioate. meso-2,6-Diaminoheptanedioate + NADP+ + H2O <=> L-2-Amino-6-oxoheptanedioate + Ammonia + NADPH + H+ (R02755, EC 1.4.1.16). Catalysed by diaminopimelate dehydrogenase: JS518_11285.
Prephenate => Phenylpyruvate. Prephenate <=> Phenylpyruvate + H2O + CO2 (R01373, EC 4.2.1.51, 4.2.1.91). Catalysed by cyclohexadienyl dehydratase: JS518_07815; chorismate mutase / prephenate dehydratase: pheA.
Phenylpyruvate => L-Phenylalanine. L-Phenylalanine + 2-Oxoglutarate <=> Phenylpyruvate + L-Glutamate (R00694, EC 2.6.1.9). Catalysed by histidinol-phosphate aminotransferase: JS518_02765.
L-Arogenate => L-Phenylalanine. L-Arogenate <=> L-Phenylalanine + H2O + CO2 (R00691, EC 4.2.1.51, 4.2.1.91). Catalysed by cyclohexadienyl dehydratase: JS518_07815; chorismate mutase / prephenate dehydratase: pheA.
D-Ribose 5-phosphate => 5-Phospho-alpha-D-ribose 1-diphosphate. ATP + D-Ribose 5-phosphate <=> AMP + 5-Phospho-alpha-D-ribose 1-diphosphate (R01049, EC 2.7.6.1). Catalysed by ribose-phosphate pyrophosphokinase: JS518_08465.
3-Methyl-2-oxobutanoic acid => alpha-Isopropylmalate. alpha-Isopropylmalate + CoA <=> Acetyl-CoA + 3-Methyl-2-oxobutanoic acid + H2O (R01213, EC 2.3.3.13). Catalysed by 2-isopropylmalate synthase: JS518_04860.
L-Aspartate => L-Asparagine. ATP + L-Aspartate + Ammonia <=> AMP + Diphosphate + L-Asparagine (R00483, EC 6.3.1.1). Catalysed by aspartate--ammonia ligase: JS518_12010.
L-Aspartate => L-Asparagine. ATP + L-Aspartate + L-Glutamine + H2O <=> AMP + Diphosphate + L-Asparagine + L-Glutamate (R00578, EC 6.3.5.4). Catalysed by asparagine synthase (glutamine-hydrolysing): asnB (JS518_10010).
L-Glutamate => L-Glutamine. ATP + L-Glutamate + Ammonia <=> ADP + Orthophosphate + L-Glutamine (R00253, EC 6.3.1.2). Catalysed by glutamine synthetase: JS518_05340, glnA (JS518_10000).
L-Glutamine => L-Glutamate. 2 L-Glutamate + NADP+ <=> L-Glutamine + 2-Oxoglutarate + NADPH + H+ (R00114, EC 1.4.1.13). Catalysed by glutamate synthase (NADPH) large chain: gltB (JS518_09990); glutamate synthase (NADPH) small chain: gltA (JS518_04135), JS518_09985.
L-Threonine <=> Glycine. L-Threonine <=> Glycine + Acetaldehyde (R00751, EC 4.1.2.48). Catalysed by threonine aldolase: JS518_06460.
Glycine <=> L-Serine. 5,10-Methylenetetrahydrofolate + Glycine + H2O <=> Tetrahydrofolate + L-Serine (R00945, EC 2.1.2.1). Catalysed by glycine hydroxymethyltransferase: JS518_11060.
(S)-1-Pyrroline-5-carboxylate => L-Proline. L-Proline + NAD+ <=> (S)-1-Pyrroline-5-carboxylate + NADH + H+ (R01248, EC 1.5.1.2). Catalysed by pyrroline-5-carboxylate reductase: proC, JS518_07755.
O-Phospho-L-serine => L-Cysteine. O-Phospho-L-serine + Hydrogen sulfide <=> L-Cysteine + Orthophosphate (R07274, EC 2.5.1.47). Catalysed by cysteine synthase: cysK, JS518_08770.
L-Histidinol => L-Histidine. L-Histidinol + 2 NAD+ + H2O <=> L-Histidine + 2 NADH + 2 H+ (R01158, EC 1.1.1.23). Catalysed by histidinol dehydrogenase: hisD.
L-Leucine <=> 4-Methyl-2-oxopentanoate. L-Leucine + 2-Oxoglutarate <=> 4-Methyl-2-oxopentanoate + L-Glutamate (R01090, EC 2.6.1.42). Catalysed by branched-chain amino acid aminotransferase: JS518_06050.

[Modules complete in this genome]
Lysine biosynthesis, DAP dehydrogenase pathway, aspartate => lysine (M00526)
Lysine biosynthesis, DAP aminotransferase pathway, aspartate => lysine (M00527)
Serine biosynthesis, glycerate-3P => serine (M00020)
Cysteine biosynthesis, serine => cysteine (M00021)
Tryptophan biosynthesis, chorismate => tryptophan (M00023)
Histidine biosynthesis, PRPP => histidine (M00026)
Ornithine biosynthesis, glutamate => ornithine (M00028)
Citrate cycle, first carbon oxidation, oxaloacetate => 2-oxoglutarate (M00010)
Glycolysis, core module involving three-carbon compounds (M00002)
PRPP biosynthesis, ribose-5P => PRPP (M00005)
Proline biosynthesis, glutamate => proline (M00015)
Threonine biosynthesis, aspartate => homoserine => threonine (M00018)
Arginine biosynthesis, ornithine => arginine (M00844)
